A KEGG organism pathway
Organism: Glutamicibacter sp. M10 (Prokaryotes > Bacteria > Actinomycetota > Glutamicibacter)
Projected from a reference pathway through KEGG orthologs, so not all of it need apply to this organism.
Only part of this genome's gene assignments is listed here.

Reactions
- (6Z,9Z,12Z,15Z,18Z,21Z)-Tetracosahexaenoyl-CoA => (2E,6Z,9Z,12Z,15Z,18Z,21Z)-Tetracosaheptaenoyl-CoA. (6Z,9Z,12Z,15Z,18Z,21Z)-Tetracosahexaenoyl-CoA + Oxygen <=> (2E,6Z,9Z,12Z,15Z,18Z,21Z)-Tetracosaheptaenoyl-CoA + Hydrogen peroxide (R07934, EC 1.3.3.6). Catalysed by acyl-CoA oxidase: N6V40_12025.
- (6Z,9Z,12Z,15Z,18Z)-Tetracosapentaenoyl-CoA => (2E,6Z,9Z,12Z,15Z,18Z)-Tetracosahexaenoyl-CoA. (6Z,9Z,12Z,15Z,18Z)-Tetracosapentaenoyl-CoA + Oxygen <=> (2E,6Z,9Z,12Z,15Z,18Z)-Tetracosahexaenoyl-CoA + Hydrogen peroxide (R07950, EC 1.3.3.6). Catalysed by acyl-CoA oxidase: N6V40_12025.
- Palmitoyl-CoA => Hexadecanoic acid. Palmitoyl-CoA + H2O <=> CoA + Hexadecanoic acid (R01274, EC 3.1.2.20). Catalysed by acyl-CoA thioesterase II: N6V40_10420.

Name of this pathway: Biosynthesis of unsaturated fatty acids - Glutamicibacter sp. M10
KEGG pathway glm01040
Class: Metabolism > Lipid metabolism
